Pinene, camphor and geraniol degradation - Bacillus subtilis subsp. subtilis OH 131.1
KEGG pathway bsus00907
Organism: Bacillus subtilis subsp. subtilis OH 131.1 (Prokaryotes > Bacteria > Bacilli > Bacillus)
Projected from a reference pathway through KEGG orthologs, so not all of it need apply to this organism.
Class: Metabolism > Metabolism of terpenoids and polyketides

Reactions:
* 3-Hydroxy-3-(4-methylpent-3-en-1-yl)glutaryl-CoA => 7-Methyl-3-oxo-6-octenoyl-CoA. 3-Hydroxy-3-(4-methylpent-3-en-1-yl)glutaryl-CoA <=> 7-Methyl-3-oxo-6-octenoyl-CoA + Acetate (R08090, EC 4.1.3.4). Catalysed by hydroxymethylglutaryl-CoA lyase: Q433_10770.
* 7-Methyl-3-oxo-6-octenoyl-CoA => 5-Methylhex-4-enoyl-CoA. 7-Methyl-3-oxo-6-octenoyl-CoA + CoA <=> 5-Methylhex-4-enoyl-CoA + Acetyl-CoA (R08091, EC 2.3.1.16). Catalysed by acetyl-CoA acyltransferase: Q433_17980.
* 5-Methyl-3-oxo-4-hexenoyl-CoA => 3-Methylcrotonyl-CoA. 5-Methyl-3-oxo-4-hexenoyl-CoA + CoA <=> 3-Methylcrotonyl-CoA + Acetyl-CoA (R08095, EC 2.3.1.16). Catalysed by acetyl-CoA acyltransferase: Q433_17980.
